Cardiolipin Biosynthesis CL(10:0/a-15:0/23:0/23:0) (SMP0179711)

Organism: Homo sapiens
Category: Metabolic

Summary
Cardiolipin (CL) is an important component of the inner mitochondrial membrane where it constitutes about 20% of the total lipid composition. It is essential for the optimal function of numerous enzymes that are involved in mitochondrial energy metabolism (Wikipedia). Cardiolipin biosynthesis occurs mainly in the mitochondria, but there also exists an alternative synthesis route for CDP-diacylglycerol that takes place in the endoplasmic reticulum. This second route may supplement this pathway. All membrane-localized enzymes are coloured dark green in the image. First, dihydroxyacetone phosphate (or glycerone phosphate) from glycolysis is used by the cytosolic enzyme glycerol-3-phosphate dehydrogenase [NAD(+)] to synthesize sn-glycerol 3-phosphate. Second, the mitochondrial outer membrane enzyme glycerol-3-phosphate acyltransferase esterifies an acyl-group to the sn-1 position of sn-glycerol 3-phosphate to form 1-acyl-sn-glycerol 3-phosphate (lysophosphatidic acid or LPA). Third, the enzyme 1-acyl-sn-glycerol-3-phosphate acyltransferase converts LPA into phosphatidic acid (PA or 1,2-diacyl-sn-glycerol 3-phosphate) by esterifying an acyl-group to the sn-2 position of the glycerol backbone. PA is then transferred to the inner mitochondrial membrane to continue cardiolipin synthesis. Fourth, magnesium-dependent phosphatidate cytidylyltransferase catalyzes the conversion of PA into CDP-diacylglycerol. Fifth, CDP-diacylglycerol--glycerol-3-phosphate 3-phosphatidyltransferase synthesizes phosphatidylglycerophosphate (PGP). Sixth, phosphatidylglycerophosphatase and protein-tyrosine phosphatase dephosphorylates PGP to form phosphatidylglycerol (PG). Last, cardiolipin synthase catalyzes the synthesis of cardiolipin by transferring a phosphatidyl group from a second CDP-diacylglycerol to PG. It requires a divalent metal cation cofactor.

References
PMID 16678169, PMID 21173190, PMID 22409430, PMID 16460752, PMID 24549054, PMID 7772607, PMID 14702039, PMID 17974005